One subsystem of blankName (saracardoso/Metabolic_Models), a genome-scale metabolic model of Homo sapiens: 63 reactions and 50 genes.

1. MAR00457, EC 2.7.1.31
   ATP + glycerate → 3-phospho-D-glycerate + ADP + H+  (cytosol)
   Genes: GLYCTK
   Evidence: PMID 16753811, 216417, 2537226, 6252205 Closed in the default model.

2. MAR03839, EC 1.1.1.95
   3-phospho-D-glycerate + NAD+ → 3-phosphonooxypyruvate + H+ + NADH  (cytosol)
   Genes: PHGDH or UBAC2
   Evidence: PMID 14645240 Closed in the default model.

3. MAR03841, EC 2.6.1.52
   3-phosphonooxypyruvate + glutamate → 3-phosphoserine + AKG  (cytosol)
   Genes: PSAT1
   Evidence: PMID 12633500, 6089514 Closed in the default model.

4. MAR03843, EC 3.1.3.3
   3-phosphoserine + H2O → Pi + serine  (cytosol)
   Genes: VPS29 or PSPH
   Evidence: PMID 4307821 Closed in the default model.

5. MAR03845, EC 2.1.2.1
   serine + THF ⇌ 5,10-methylene-THF + glycine + H2O  (cytosol)
   Genes: SHMT1
   Evidence: PMID 10762066, 6821365, 8505317

6. MAR03901, EC 2.1.1.20
   glycine + SAM → H+ + SAH + sarcosine  (cytosol)
   Genes: GNMT
   Evidence: PMID 9597750

7. MAR04700, EC 1.5.8.4
   formaldehyde + H+ + NADPH + sarcosine ⇌ dimethylglycine + H2O + NADP+  (cytosol)
   Genes: PDPR or DMGDH

8. MAR04582, EC 2.1.4.1
   arginine + glycine → guanidinoacetate + ornithine  (cytosol)
   Genes: GATM
   Evidence: PMID 15465786, 9148748 Closed in the default model.

9. Formation of Hexanoyl-Glycine, EC 2.3.1.13
   glycine + hexanoyl-CoA → CoA + H+ + Hexanoyl-Glycine  (cytosol)
   Genes: GLYAT
   Evidence: PMID 500826, 8283379, 22133302, 8725270 Closed in the default model.

10. Formation of Suberyl-Glycine, EC 2.3.1.13
   glycine + Suberyl Coenzyme A → CoA + H+ + Suberyl-Glycine  (cytosol)
   Genes: GLYAT
   Evidence: PMID 2775902, 947635 Closed in the default model.

11. MAR03883, EC 4.3.1.17, 4.3.1.19
   serine → H+ + NH3 + pyruvate  (cytosol)
   Genes: SDS or SDSL or SRR
   Evidence: PMID 4433562 Closed in the default model.

12. MAR04198, EC 2.6.1.51
   pyruvate + serine → alanine + hydroxypyruvate  (cytosol)
   Genes: AGXT
   Evidence: PMID 10347152, 6469715

13. MAR04200, EC 4.3.1.17, 4.3.1.19
   serine → dehydroalanine + H2O  (cytosol)
   Genes: SDS or SDSL or SRR
   Evidence: PMID 4433562

14. MAR03974, EC 4.3.1.17, 4.3.1.19
   dehydroalanine + H2O → H+ + NH3 + pyruvate  (cytosol)
   Genes: SDS or SDSL or SRR
   Evidence: PMID 15618015, 4156834 Closed in the default model.

15. MAR00460, EC 2.7.1.31
   ATP + glycerate → 3-phospho-D-glycerate + ADP + H+  (mitochondria)
   Genes: GLYCTK
   Evidence: PMID 16753811, 216417, 2537226, 6252205 Closed in the default model.

16. MAR03750, EC 2.3.1.13
   CoA + H+ + isobutyrylglycine → glycine + isobutyryl-CoA  (mitochondria)
   Genes: GLYAT or GLYATL2 or GLYATL1
   Evidence: PMID 3707752 Closed in the default model.

17. MAR03771, EC 2.3.1.13
   CoA + H+ + isovalerylglycine ⇌ glycine + isovaleryl-CoA  (mitochondria)
   Genes: GLYAT or GLYATL2 or GLYATL1
   Evidence: PMID 3707752

18. MAR03782, EC 2.3.1.13
   2-methylbutyryl-CoA + glycine → 2-methylbutyrylglycine + CoA + H+  (mitochondria)
   Genes: GLYAT or GLYATL2 or GLYATL1
   Evidence: PMID 3707752 Closed in the default model.

19. MAR03847, EC 2.3.1.29
   CoA + L-2-amino-3-oxobutanoic acid ⇌ acetyl-CoA + glycine  (mitochondria)
   Genes: GCAT

20. Acetylation of Glycine
   acetyl-CoA + glycine → CoA + H+ + Acetyl-Glycine  (mitochondria)
   Evidence: PMID 24816252

21. Acetylation of Threonine
   acetyl-CoA + threonine → CoA + H+ + Acetyl-Threonine  (mitochondria)
   Evidence: PMID 24816252 Closed in the default model.

22. Acetylation of Homoserine
   acetyl-CoA + homoserine → CoA + H+ + Acetylhomoserine  (mitochondria)
   Evidence: PMID 24816252 Closed in the default model.

23. MAR04742, EC 2.3.1.37
   glycine + H+ + succinyl-CoA → 5-aminolevulinate + CO2 + CoA  (mitochondria)
   Genes: ALAS1 or ALAS2 or CPNE7
   Evidence: PMID 7592562 Closed in the default model.

24. MAR04792, EC 2.1.2.1
   5,10-methylene-THF + glycine + H2O ⇌ serine + THF  (mitochondria)
   Genes: SHMT2
   Evidence: PMID 10762066, 6821365, 8505317

25. MAR08434, EC 1.8.1.4, 2.1.2.10
   S-aminomethyldihydrolipoamide + THF → 5,10-methylene-THF + dihydrolipoamide + H+ + NH3  (mitochondria)
   Genes: DLD and GCSH and AMT and GLDC Closed in the default model.

26. MAR06409, EC 1.8.1.4, 2.1.2.10
   H+ + lipoamide + NADH ⇌ dihydrolipoamide + NAD+  (mitochondria)
   Genes: DLD and GCSH and AMT and GLDC
   Evidence: PMID 2643922

27. MAR08436, EC 1.8.1.4, 2.1.2.10
   S-aminomethyldihydrolipoylprotein + THF → 5,10-methylene-THF + dihydrolipoylprotein + H+ + NH3  (mitochondria)
   Genes: DLD and GCSH and AMT and GLDC Closed in the default model.

28. MAR08433, EC 1.8.1.4, 2.1.2.10
   glycine + H+ + lipoamide → CO2 + S-aminomethyldihydrolipoamide  (mitochondria)
   Genes: DLD and GCSH and AMT and GLDC Closed in the default model.

29. MAR08435, EC 1.4.4.2
   glycine + H+ + lipoylprotein → CO2 + S-aminomethyldihydrolipoylprotein  (mitochondria)
   Genes: DLD and GCSH and AMT and GLDC Closed in the default model.

30. Formation of Propionyl-Glycine, EC 2.3.1.13
   glycine + propanoyl-CoA → CoA + H+ + Propionyl-Glycine  (mitochondria)
   Genes: GLYAT Closed in the default model.

31. Formation of Tiglylglycine, EC 2.3.1.13
   glycine + tiglyl-CoA → CoA + H+ + Tiglyl Glycine  (mitochondria)
   Genes: GLYAT Closed in the default model.

32. MAR03752, EC 1.3.8.5
   FADH2 + methacrylyl-CoA ⇌ FAD + isobutyryl-CoA  (mitochondria)
   Genes: ACADSB

33. MAR03772, EC 2.3.1.13
   3-methylcrotonoylglycine + CoA + H+ → 3-methylcrotonyl-CoA + glycine  (mitochondria)
   Genes: GLYAT or GLYATL2 or GLYATL1
   Evidence: PMID 657530, 11406611 Closed in the default model.

34. MAR03770, EC 1.3.8.5
   3-methylcrotonyl-CoA + FADH2 → FAD + isovaleryl-CoA  (mitochondria)
   Genes: ACADSB Closed in the default model.

35. MAR03784, EC 1.3.8.5
   2-methylbutyryl-CoA + FAD ⇌ FADH2 + tiglyl-CoA  (mitochondria)
   Genes: ACADSB

36. MAR03849, EC 1.5.3.1, 1.5.99.1
   H2O + O2 + sarcosine → formaldehyde + glycine + H2O2  (peroxisome)
   Genes: SARDH or PIPOX Closed in the default model.

37. MAR04789, EC 1.4.3.3
   glycine + H2O + O2 → glyoxalate + H+ + H2O2 + NH3  (peroxisome)
   Genes: DAO Closed in the default model.

38. MAR04791, EC 2.6.1.44
   alanine + glyoxalate → glycine + pyruvate  (peroxisome)
   Genes: AGXT Closed in the default model.

39. MAR04467, EC 2.6.1.51
   pyruvate + serine → alanine + hydroxypyruvate  (peroxisome)
   Genes: AGXT Closed in the default model.

40. MAR03852, EC 1.4.3.21
   aminoacetone + H2O + O2 → H+ + H2O2 + methylglyoxal + NH3  (cytosol)
   Genes: AOC3 Closed in the default model.

41. MAR03856, EC 1.1.1.79, 1.1.1.81
   H+ + methylglyoxal + NADH → D-lactaldehyde + NAD+  (cytosol)
   Genes: GRHPR

42. MAR03860
   H+ + L-2-amino-3-oxobutanoic acid → aminoacetone + CO2  (mitochondria)

43. MAR03939, EC 2.3.1.37
   2-amino-3-oxoadipate + CoA → glycine + succinyl-CoA  (mitochondria)
   Genes: ALAS1 or ALAS2 or CPNE7
   Evidence: PMID 7592562 Closed in the default model.

44. MAR04199, EC 3.5.1.14
   H2O + N-acetyl-L-alanine → acetate + alanine  (cytosol)
   Genes: ABHD14A-ACY1 or ACY1
   Evidence: PMID 9518469 Closed in the default model.

45. MAR04584, EC 2.7.3.2
   ATP + creatine ⇌ ADP + creatine-phosphate + H+  (cytosol)
   Genes: CKM or CKMT2 or CKB or CKMT1A or CKMT1B

46. MAR04696, EC 1.1.99.1
   choline + NAD+ → betaine_aldehyde + H+ + NADH  (cytosol)
   Genes: CHDH

47. MAR04697, EC 1.2.1.8
   betaine_aldehyde + H2O + NAD+ → betaine + 2 H+ + NADH  (cytosol)
   Genes: ALDH7A1
   Evidence: PMID 10505788, 7646513 Closed in the default model.

48. MAR04699, EC 2.1.1.5
   betaine + homocysteine → dimethylglycine + methionine  (cytosol)
   Genes: BHMT2 or BHMT Closed in the default model.

49. MAR04698, EC 1.2.1.8
   betaine_aldehyde + H2O + NADP+ → betaine + 2 H+ + NADPH  (cytosol)
   Genes: ALDH7A1
   Evidence: PMID 10505788, 7646513

50. MAR04788, EC 2.6.1.44
   alanine + glyoxalate → glycine + pyruvate  (mitochondria)
   Genes: AGXT2 or AGXT

51. MAR08437, EC 1.8.1.4, 2.1.2.10
   H+ + lipoylprotein + NADH → dihydrolipoylprotein + NAD+  (mitochondria)
   Genes: DLD and GCSH and AMT and GLDC Closed in the default model.

52. MAR08439, EC 1.5.8.4
   dimethylglycine + FAD + H2O → FADH2 + formaldehyde + sarcosine  (mitochondria)
   Genes: DMGDH Closed in the default model.

53. MAR08441, EC 1.1.99.1
   choline + FAD → betaine_aldehyde + FADH2  (mitochondria)
   Genes: CHDH Closed in the default model.

54. MAR08440, EC 1.2.1.8
   betaine_aldehyde + H2O + NAD+ → betaine + 2 H+ + NADH  (mitochondria)
   Genes: ALDH7A1 Closed in the default model.

55. MAR09718, EC 2.7.1.39
   ATP + homoserine → ADP + H+ + O-phospho-L-homoserine  (cytosol)

56. MAR09486, EC 4.2.3.1
   H2O + O-phospho-L-homoserine → Pi + threonine  (cytosol)
   Genes: THNSL1

57. MAR04284
   threonine → acetaldehyde + glycine  (cytosol) Closed in the default model.

58. MAR04348, EC 4.3.1.19
   threonine → 2-oxobutyrate + H+ + NH3  (cytosol)
   Genes: SDS or SDSL Closed in the default model.

59. MAR08442, EC 1.2.7.2
   2-oxobutyrate + CoA + NAD+ → CO2 + NADH + propanoyl-CoA  (cytosol) Closed in the default model.

60. MAR05392, EC 6.3.2.17
   6 ATP + 6 glutamate + THF → 6 ADP + 6 H+ + 6 Pi + THF-hexaglutamate  (cytosol)
   Genes: FPGS
   Evidence: PMID 16859665, 2645826, 2695555, 7027025, 7142207

61. MAR05393, EC 3.4.19.9
   6 H2O + THF-hexaglutamate → 6 glutamate + THF  (cytosol)
   Genes: GGH
   Evidence: PMID 12909365, 16859665

62. MAR07702, EC 1.1.1.79, 1.1.1.81
   glyoxalate + H+ + NADPH ⇌ glycolate + NADP+  (cytosol)
   Genes: GRHPR

63. MAR07703, EC 1.1.3.15
   glycolate + O2 → glyoxalate + H2O2  (cytosol)
   Genes: HAO1 or HAO2 Closed in the default model.

Genes: GLYCTK, GLYAT, GLYATL2, GLYATL1, ACADSB, PHGDH, UBAC2, PSAT1, VPS29, PSPH, SHMT1, GCAT, SARDH, PIPOX, AOC3, GRHPR, SDS, SDSL, SRR, GNMT, ALAS1, ALAS2, CPNE7, AGXT, ABHD14A-ACY1, ACY1, GATM, CKM, CKMT2, CKB, CKMT1A, CKMT1B, CHDH, ALDH7A1, BHMT2, BHMT, PDPR, DMGDH, AGXT2, DAO, SHMT2, FPGS, GGH, DLD, GCSH, AMT, GLDC, HAO1, HAO2, THNSL1

Subsystem: Glycine, serine and threonine metabolism